lysine synthesis in an organism or community that the file does not name
Subsystem of Model Exported from COBRA Toolbox (emilpaulitz/PCM), a genome-scale metabolic model of an organism or community that the file does not name. It holds 4 reactions and 4 genes.

1. Tetrahydrodipicolinate synthase, EC 4.3.3.7
   Pyruvate + Aspartate 4-semialdehyde → H2O, water + H+, proton + (2S,4S)-4-Hydroxy-2,3,4,5-tetrahydrodipicolinate  (chloroplast)
   Genes: ATCol_0_2G49720
   KEGG R10147

2. DAP aminotransferase, EC 2.6.1.83
   H2O, water + Glutamate + H+, proton + 2,3,4,5-Tetrahydrodipicolinate → alpha-Ketoglutarate, 2-Oxoglutarate + Diaminopimelate  (chloroplast)
   Genes: ATCol_0_4G44710
   KEGG R07613

3. DAP decarboxylase, EC 4.1.1.20
   H+, proton + meso-Diaminopimelate → CO2, carbon dioxide + Lysine  (chloroplast)
   Genes: ATCol_0_3G22910
   KEGG R00451

4. DAP decarboxylase, EC 4.1.1.20
   H+, proton + meso-Diaminopimelate → CO2, carbon dioxide + Lysine  (chloroplast)
   Genes: ATCol_0_5G19620
   KEGG R00451